One subsystem of iMF721 4 April 2014 (combogenomics/PhTAC125_metabolic_reconstruction), a genome-scale metabolic model of an organism or community that the file does not name: 4 reactions and 3 genes.
The model file names no subsystems; reactions are grouped by the subsystem or pathway that their identifiers have in BiGG, VMH, KEGG or MetaCyc, so a group may be only a fragment of its pathway.

- NAD + CoA + 3-Oxopropanoate ⇌ NADH + CO2 + Acetyl-CoA in the cytosol. 3-Oxopropanoate:NAD+ oxidoreductase (decarboxylating, (EC 1.2.1.18), encoded by PSHAa1455.
- NADP + CoA + 3-Oxopropanoate ⇌ NADPH + CO2 + Acetyl-CoA in the cytosol. 3-Oxopropanoate:NADP+ oxidoreductase (decarboxylating, (EC 1.2.1.18), encoded by PSHAa1455.
- L-Aspartate + H+ ⇌ CO2 + beta-Alanine in the cytosol. L-Aspartate 1-carboxy-lyase (EC 4.1.1.11, 4.1.1.15), encoded by GapFill.
- ATP + beta-Alanine + Pantoate → PPi + AMP + PAN in the cytosol. (R)-Pantoate:beta-alanine ligase (AMP-forming) (EC 6.3.2.1), encoded by PSHAa0601.

Genes: PSHAa1455, PSHAa0601, GapFill

Subsystem: beta-Alanine metabolism